Cardiolipin Biosynthesis CL(a-13:0/i-21:0/i-19:0/i-19:0) (SMP0048400, PW049306)

Organism: Homo sapiens
Category: Disease

Description:
Cardiolipin (CL) is an important component of the inner mitochondrial membrane where it constitutes about 20% of the total lipid composition. It is essential for the optimal function of numerous enzymes that are involved in mitochondrial energy metabolism. (Wikipedia) Cardiolipin biosynthesis occurs mainly in the mitochondria, but there also exists an alternative synthesis route for CDP-diacylglycerol that takes place in the endoplasmic reticulum. This second route may supplement this pathway. All membrane-localized enzymes are coloured dark green in the image. First, dihydroxyacetone phosphate (or glycerone phosphate) from glycolysis is used by the cytosolic enzyme glycerol-3-phosphate dehydrogenase [NAD(+)] to synthesize sn-glycerol 3-phosphate. Second, the mitochondrial outer membrane enzyme glycerol-3-phosphate acyltransferase esterifies an acyl-group to the sn-1 position of sn-glycerol 3-phosphate to form 1-acyl-sn-glycerol 3-phosphate (lysophosphatidic acid or LPA). Third, the enzyme 1-acyl-sn-glycerol-3-phosphate acyltransferase converts LPA into phosphatidic acid (PA or 1,2-diacyl-sn-glycerol 3-phosphate) by esterifying an acyl-group to the sn-2 position of the glycerol backbone. PA is then transferred to the inner mitochondrial membrane to continue cardiolipin synthesis. Fourth, magnesium-dependent phosphatidate cytidylyltransferase catalyzes the conversion of PA into CDP-diacylglycerol. Fifth, CDP-diacylglycerol--glycerol-3-phosphate 3-phosphatidyltransferase synthesizes phosphatidylglycerophosphate (PGP). Sixth, phosphatidylglycerophosphatase and protein-tyrosine phosphatase dephosphorylates PGP to form phosphatidylglycerol (PG). Last, cardiolipin synthase catalyzes the synthesis of cardiolipin by transferring a phosphatidyl group from a second CDP-diacylglycerol to PG. It requires a divalent metal cation cofactor. Newly synthesized cardiolipins undergo remodeling, a process carried out by the enzyme tafazzin. A mutated tafazzin gene disrupts this post-synthetic remodeling and causes Barth syndrome (BTHS), an X-linked human disease (PMID: 16973164). BTHS patients seem to lack acyl specificity and consequently, many potential cardiolipin species can exist (PMID: 16226238).

Proteins:
Phosphatidate cytidylyltransferase 2 (CDS2, O95674); Cardiolipin synthase (CRLS1, Q9UJA2); CDP-diacylglycerol--glycerol-3-phosphate 3-phosphatidyltransferase, mitochondrial (PGS1, Q32NB8); Glycerol-3-phosphate acyltransferase 1, mitochondrial (GPAM, Q9HCL2); Glycerol-3-phosphate dehydrogenase [NAD(+)], cytoplasmic (GPD1, P21695); Phosphatidylglycerophosphatase and protein-tyrosine phosphatase 1 (PTPMT1, Q8WUK0); 1-acyl-sn-glycerol-3-phosphate acyltransferase epsilon (AGPAT5, Q9NUQ2)

Metabolites:
Anteisotridecanoyl-CoA; CDP-DG(a-13:0/i-21:0); CDP-DG(i-19:0/i-19:0); CL(a-13:0/i-21:0/i-19:0/i-19:0); Coenzyme A; Cytidine monophosphate; Cytidine triphosphate; Dihydroxyacetone phosphate; Glycerol 3-phosphate; Hydrogen Ion; Isoheneicosanoyl-CoA; LPA(a-13:0/0:0); NAD; NADH; PA(a-13:0/i-21:0); PG(a-13:0/i-21:0); PGP(a-13:0/i-21:0); Phosphate; Pyrophosphate; Water

Steps:
1. NADH + Dihydroxyacetone phosphate + Hydrogen Ion => NAD + Glycerol 3-phosphate; catalysed by Glycerol-3-phosphate dehydrogenase [NAD(+)], cytoplasmic (GPD1)
2. Anteisotridecanoyl-CoA + Glycerol 3-phosphate => Coenzyme A + LPA(a-13:0/0:0); catalysed by Glycerol-3-phosphate acyltransferase 1, mitochondrial (GPAM)
3. Isoheneicosanoyl-CoA + LPA(a-13:0/0:0) => Coenzyme A + PA(a-13:0/i-21:0); catalysed by 1-acyl-sn-glycerol-3-phosphate acyltransferase epsilon (AGPAT5)
4. Cytidine triphosphate + PA(a-13:0/i-21:0) => CDP-DG(a-13:0/i-21:0) + Pyrophosphate; catalysed by Phosphatidate cytidylyltransferase 2 (CDS2); EC 2.7.7.41
5. CDP-DG(a-13:0/i-21:0) + Glycerol 3-phosphate => Cytidine monophosphate + PGP(a-13:0/i-21:0); catalysed by CDP-diacylglycerol--glycerol-3-phosphate 3-phosphatidyltransferase, mitochondrial (PGS1); EC 2.7.8.5
6. PGP(a-13:0/i-21:0) + Water => PG(a-13:0/i-21:0) + Phosphate; catalysed by Phosphatidylglycerophosphatase and protein-tyrosine phosphatase 1 (PTPMT1)
7. PG(a-13:0/i-21:0) + CDP-DG(i-19:0/i-19:0) => Cytidine monophosphate + CL(a-13:0/i-21:0/i-19:0/i-19:0); catalysed by Cardiolipin synthase (CRLS1)

Linked pathways:
Glycolysis via Dihydroxyacetone phosphate

References:
PMID 16678169, PMID 21173190, PMID 22409430, PMID 18238778, PMID 16460752, PMID 24549054, PMID 7772607, PMID 14702039, PMID 17974005